Saccharomyces cerevisiae_ActSeekN--2459.900716071449-2881.031673918169 (SandraCastilloPriego/CarveFungi): Lysine biosynthesis
Organism: Saccharomyces cerevisiae
9 reactions and 7 genes.
The model file names no subsystems; reactions are grouped by the subsystem or pathway that their identifiers have in BiGG, VMH, KEGG or MetaCyc, so a group may be only a fragment of its pathway.

1. N6-(L-1.3-Dicarboxypropyl)-L-lysine:NADP+ oxidoreductase (1.5.1.10)_1
   L-2-aminoadipate 6-semialdehyde + L-glutamate + H+ + NADPH(4-) => H2O + NADP(3-) + L-saccharopinate  (cytosol)
   Genes: NP_014448.1
   KEGG R02315

2. N6-(L-1.3-Dicarboxypropyl)-L-lysine:NAD+ oxidoreductase (L-lysine-forming) (1.5.1.7)_1
   H2O + NAD(1-) + L-saccharopinate => 2-oxoglutarate + H+ + L-lysinium + NADH(2-)  (cytosol)
   Genes: NP_012300.3
   KEGG R00715

3. acetyl-CoA:2-oxoglutarate C-acetyltransferase (thioester-hydrolysing. carboxymethyl forming) (2.3.3.14)_1
   acetyl-CoA(4-) + 2-oxoglutarate + H2O => coenzyme A(4-) + H+ + (2R)-homocitrate(3-)  (cytosol)
   Genes: NP_010099.1 or NP_010151.1
   KEGG R00271

4. L-2-aminoadipate:2-oxoglutarate aminotransferase (2.6.1.39)_1
   2-oxoadipate(2-) + L-glutamate <=> L-2-aminoadipate(1-) + 2-oxoglutarate  (cytosol)
   Genes: NP_011313.1
   KEGG R01939

5. N6-(L-1.3-Dicarboxypropyl)-L-lysine:NAD+ oxidoreductase (L-lysine-forming) (1.5.1.7)_1
   H2O + NAD(1-) + L-saccharopinate => 2-oxoglutarate + H+ + L-lysinium + NADH(2-)  (peroxisome)
   KEGG R00715

6. acetyl-CoA:2-oxoglutarate C-acetyltransferase (thioester-hydrolysing. carboxymethyl forming) (2.3.3.14)_1
   acetyl-CoA(4-) + 2-oxoglutarate + H2O => coenzyme A(4-) + H+ + (2R)-homocitrate(3-)  (mitochondrion)
   KEGG R00271

7. (R)-2-hydroxybutane-1,2,4-tricarboxylate hydro-lyase (4.2.1.114|4.2.1.-)_1
   (2R)-homocitrate(3-) => but-1-ene-1,2,4-tricarboxylate + H2O  (mitochondrion)
   KEGG R03444

8. Homoisocitrate hydro-lyase (4.2.1.36|4.2.1.114)_1
   but-1-ene-1,2,4-tricarboxylate + H2O => (-)-homoisocitrate(3-)  (mitochondrion)
   Genes: NP_010520.3
   KEGG R04371

9. (1R.2S)-1-hydroxybutane-1.2.4-tricarboxylate:NAD+ oxidoreductase (decarboxylating);homoisocitrate:NAD+ oxidoreductase (decarboxylating) (1.1.1.87|1.1.1.286)_1
   (-)-homoisocitrate(3-) + NAD(1-) => 2-oxoadipate(2-) + CO2 + NADH(2-)  (mitochondrion)
   Genes: NP_012172.1
   KEGG R01934

Genes: NP_012172.1, NP_014448.1, NP_012300.3, NP_010099.1, NP_010151.1, NP_011313.1, NP_010520.3